SRR9275192.asm1 (Gibbons-Lab/2021_microbiome_course_data): Glycine and Serine Metabolism
Organism: an organism or community that the file does not name
10 reactions and 16 genes.
The model file names no subsystems; reactions are grouped by the subsystem or pathway that their identifiers have in BiGG, VMH, KEGG or MetaCyc, so a group may be only a fragment of its pathway.

1. (S)-alpha-hydroxyglutarate dehydrogenase (AHGDx), EC 1.1.1.272, 1.1.1.399
   (S)-2-Hydroxyglutarate + NAD+ ⇌ 2-Oxoglutarate + H+ + NADH  (cytosol)
   Genes: k141_34_24

2. Glycerate kinase (GLYCK2), EC 2.7.1.165, 2.7.1.31
   ATP + (R)-Glycerate → D-Glycerate 2-phosphate + ADP + H+  (cytosol)
   Genes: k141_47_95

3. Homoserine dehydrogenase  NADH   irreversible (HSDxi), EC 1.1.1.3
   L-Aspartate 4-semialdehyde + H+ + NADH → L-Homoserine + NAD+  (cytosol)
   Genes: k141_4_28

4. Phosphoglycerate dehydrogenase (PGCD), EC 1.1.1.95
   3-Phospho-D-glycerate + NAD+ → 3-Phosphohydroxypyruvate + H+ + NADH  (cytosol)
   Genes: k141_11_68 or k141_16_170 or k141_34_24 or (k141_16_170 and k141_34_24)

5. Phosphoserine transaminase (PSERT), EC 2.6.1.52
   3-Phosphohydroxypyruvate + L-Glutamate → 2-Oxoglutarate + O-Phospho-L-serine  (cytosol)
   Genes: k141_16_78

6. Phosphoserine phosphatase (L-serine) (PSP_L), EC 3.1.3.3
   H2O + O-Phospho-L-serine → Phosphate + L-Serine  (cytosol)
   Genes: k141_11_10 or k141_20_5 or (k141_11_10 and k141_3_15)

7. Glycine hydroxymethyltransferase, reversible (GHMT2r), EC 2.1.2.1
   L-Serine + 5,6,7,8-Tetrahydrofolate ⇌ Glycine + H2O + 5,10-Methylenetetrahydrofolate  (cytosol)
   Genes: k141_52_124

8. L-serine deaminase (SERD_L), EC 4.3.1.15, 4.3.1.17, 4.3.1.19
   L-Serine → Ammonium + Pyruvate  (cytosol)
   Genes: k141_2_2 or k141_52_139

9. D-serine deaminase (SERD_D), EC 4.3.1.18
   D-Serine → Ammonium + Pyruvate  (cytosol)
   Genes: k141_52_139

10. L-threonine dehydrogenase (THRD), EC 1.1.1.103
   NAD+ + L-Threonine → L-2-Amino-3-oxobutanoate + H+ + NADH  (cytosol)
   Genes: k141_16_159 or k141_16_163 or k141_16_63 or k141_66_47